# De Novo Triacylglycerol Biosynthesis TG(21:0/17:0/i-15:0) (SMP0105823, PW106864)

Organism: Rattus norvegicus
Category: Metabolic

## Description
A triglyceride (TG, triacylglycerol, TAG, or triacylglyceride) is an ester derived from glycerol and three fatty acids. Triglycerides are the main constituents of body fat in humans and other animals, as well as vegetable fat. They are also present in the blood to enable the bidirectional transference of adipose fat and blood glucose from the liver, and are a major component of human skin oils (Wikipedia). De novo biosynthesis of triglycerides is also known as the phosphatidic acid pathway, and it is mainly associated with the liver and adipose tissue. All membrane-localized enzymes are coloured dark green in the image. First, dihydroxyacetone phosphate (or glycerone phosphate) from glycolysis is used by the cytosolic enzyme glycerol-3-phosphate dehydrogenase [NAD(+)] to synthesize sn-glycerol 3-phosphate. Second, the mitochondrial outer membrane enzyme glycerol-3-phosphate acyltransferase esterifies an acyl-group to the sn-1 position of sn-glycerol 3-phosphate to form 1-acyl-sn-glycerol 3-phosphate (lysophosphatidic acid or LPA). The next three steps are localized to the endoplasmic reticulum membrane. The enzyme 1-acyl-sn-glycerol-3-phosphate acyltransferase converts LPA into phosphatidic acid (1,2-diacyl-sn-glycerol 3-phosphate) by esterifying an acyl-group to the sn-2 position of the glycerol backbone. Next, magnesium-dependent phosphatidate phosphatase catalyzes the conversion of phosphatidic acid into diacylglycerol. Last, the enzyme diacylglycerol O-acyltransferase synthesizes triacylglycerol from diacylglycerol and a fatty acyl-CoA.

## Steps
1. NADH + Dihydroxyacetone phosphate + Hydrogen Ion => NAD + Glycerol 3-phosphate; enzyme: Glycerol-3-phosphate dehydrogenase [NAD(+)], cytoplasmic (Gpd1l)
2. Heneicosanoyl-CoA + Glycerol 3-phosphate => Coenzyme A + LPA(21:0/0:0); enzyme: Glycerol-3-phosphate acyltransferase 2, mitochondrial (Gpat2)
3. Transport: LPA(21:0/0:0) [Mitochondrial Outer Membrane] => LPA(21:0/0:0) [Endoplasmic Reticulum Membrane]
4. Heptadecanoyl-CoA + LPA(21:0/0:0) => Coenzyme A + PA(21:0/17:0); enzyme: 1-acylglycerol-3-phosphate O-acyltransferase 1
5. PA(21:0/17:0) + Water => DG(21:0/17:0/0:0) + Phosphate; enzyme: Lipin 2
6. DG(21:0/17:0/0:0) + Isopentadecanoyl-CoA => Coenzyme A + TG(21:0/17:0/i-15:0); enzyme: Diacylglycerol O-acyltransferase (Dgat1)

## Linked pathways
Glycolysis via Dihydroxyacetone phosphate

## Proteins
Glycerol-3-phosphate dehydrogenase [NAD(+)] (Gpd1l, D3ZAP9); Glycerol-3-phosphate acyltransferase 2, mitochondrial (Gpat2, D3ZI76); 1-acylglycerol-3-phosphate O-acyltransferase 1; Lipin 2; Diacylglycerol O-acyltransferase 1 (Dgat1, Q9ERM3)

## Metabolites
Coenzyme A; DG(21:0/17:0/0:0); Dihydroxyacetone phosphate; Glycerol 3-phosphate; Heneicosanoyl-CoA; Heptadecanoyl-CoA; Hydrogen Ion; Isopentadecanoyl-CoA; LPA(21:0/0:0); NAD; NADH; PA(21:0/17:0); Phosphate; TG(21:0/17:0/i-15:0); Water